Organism: Bos taurus
Category: Metabolite Pathway / Metabolic
Propagated by homology from SMP0021630

Summary:
A triglyceride (TG, triacylglycerol, TAG, or triacylglyceride) is an ester derived from glycerol and three fatty acids. Triglycerides are the main constituents of body fat in humans and other animals, as well as vegetable fat. They are also present in the blood to enable the bidirectional transference of adipose fat and blood glucose from the liver, and are a major component of human skin oils. (Wikipedia) De novo biosynthesis of triglycerides is also known as the phosphatidic acid pathway, and it is mainly associated with the liver and adipose tissue. All membrane-localized enzymes are coloured dark green in the image. First, dihydroxyacetone phosphate (or glycerone phosphate) from glycolysis is used by the cytosolic enzyme glycerol-3-phosphate dehydrogenase [NAD(+)] to synthesize sn-glycerol 3-phosphate. Second, the mitochondrial outer membrane enzyme glycerol-3-phosphate acyltransferase esterifies an acyl-group to the sn-1 position of sn-glycerol 3-phosphate to form 1-acyl-sn-glycerol 3-phosphate (lysophosphatidic acid or LPA). The next three steps are localized to the endoplasmic reticulum membrane. The enzyme 1-acyl-sn-glycerol-3-phosphate acyltransferase converts LPA into phosphatidic acid (1,2-diacyl-sn-glycerol 3-phosphate) by esterifying an acyl-group to the sn-2 position of the glycerol backbone. Next, magnesium-dependent phosphatidate phosphatase catalyzes the conversion of phosphatidic acid into diacylglycerol. Last, the enzyme diacylglycerol O-acyltransferase synthesizes triacylglycerol from diacylglycerol and a fatty acyl-CoA.

Proteins:
Glycerol-3-phosphate dehydrogenase [NAD(+)], cytoplasmic (GPD1, Q5EA88)

Metabolites:
Clupanodonoyl-CoA; Coenzyme A; DG(16:1(9Z)/22:5(7Z,10Z,13Z,16Z,19Z)/0:0); Dihydroxyacetone phosphate; Glycerol 3-phosphate; Gondoyl-CoA; Hydrogen Ion; LysoPA(16:1(9Z)/0:0); NAD; NADH; PA(16:1(9Z)/22:5(7Z,10Z,13Z,16Z,19Z)); Palmitoleyl-CoA; Phosphate; TG(16:1(9Z)/22:5(7Z,10Z,13Z,16Z,19Z)/20:1(11Z)); Water

Reactions among these elements:
1. Dihydroxyacetone phosphate + NADH => Glycerol 3-phosphate + NAD; catalysed by Glycerol-3-phosphate dehydrogenase [NAD(+)], cytoplasmic (GPD1)
2. Palmitoleyl-CoA + Glycerol 3-phosphate => Coenzyme A + LysoPA(16:1(9Z)/0:0); catalysed by Glycerol-3-phosphate acyltransferase (GNPAT), glycerol-3-phosphate acyltransferase
3. LysoPA(16:1(9Z)/0:0) + Clupanodonoyl-CoA => Coenzyme A + PA(16:1(9Z)/22:5(7Z,10Z,13Z,16Z,19Z)); catalysed by 1-Acyl-sn-glycerol-3-phosphate acyltransferase (AGPAT1)
4. PA(16:1(9Z)/22:5(7Z,10Z,13Z,16Z,19Z)) + Water => DG(16:1(9Z)/22:5(7Z,10Z,13Z,16Z,19Z)/0:0) + Phosphate; catalysed by Phosphatidate phosphatase
5. DG(16:1(9Z)/22:5(7Z,10Z,13Z,16Z,19Z)/0:0) + Gondoyl-CoA => TG(16:1(9Z)/22:5(7Z,10Z,13Z,16Z,19Z)/20:1(11Z)) + Coenzyme A; catalysed by Diacylglycerol O-acyltransferase

References:
PMID 16305752, PMID 16276094, PMID 11860120, PMID 19393038, PMID 11827942, PMID 12077321

Pathway: De Novo Triacylglycerol Biosynthesis TG(16:1(9Z)/22:5(7Z,10Z,13Z,16Z,19Z)/20:1(11Z)) (SMP0154667)